Model Exported from COBRA Toolbox (hongzhonglu/yeast_GEM_multi_omics_analysis): Transport [c, g]
Organism: Saccharomyces cerevisiae S288C
15 reactions and 3 genes.

reaction | equation | compartment | EC | gene rule | PMID
r_1165: GDP-mannose antiport | GDP-alpha-D-mannose (s_0743) + GMP (s_0783) => GDP-alpha-D-mannose (s_0744) + GMP (s_0782) | cytoplasm | - | VRG4 | -
r_1803: GDP-alpha-D-mannose transport | GDP-alpha-D-mannose (s_0743) <=> GDP-alpha-D-mannose (s_0744) | cytoplasm | - | VRG4 | -
r_1271: UDPgalactose transport | UDP-D-galactose (s_1541) => UDP-D-galactose (s_1542) | cytoplasm | - | HUT1 | -
r_1801: GDP transport | GDP (s_0740) <=> GDP (s_0739) | cytoplasm | - | - | -
r_1826: H+ diffusion | H+ (s_0794) <=> H+ (s_0797) | cytoplasm | - | - | -
r_2095: water diffusion | H2O (s_0803) <=> H2O (s_0806) | cytoplasm | - | - | -
r_4051: ceramide transport | ceramide backbone (s_3721) => ceramide backbone (s_3722) | cytoplasm | - | - | -
r_4052: inositol phosphomannosylinositol phosphoceramide transport | inositol phosphomannosylinositol phosphoceramide backbone (s_0859) => inositol phosphomannosylinositol phosphoceramide backbone (s_3723) | cytoplasm | - | - | -
r_4053: inositol-P-ceramide transport | inositol-P-ceramide backbone (s_0892) => inositol-P-ceramide backbone (s_3724) | cytoplasm | - | - | -
r_4054: mannosylinositol phosphorylceramide transport | mannosylinositol phosphorylceramide backbone (s_1114) => mannosylinositol phosphorylceramide backbone (s_3725) | cytoplasm | - | - | -
r_4263: Anion/proton exchange transporter GEF1 (CLC protein GEF1) (ClC-A) (ClC-Y1) (Voltage-gated chloride channel) [Cleaved into: GEF1 N-terminal; GEF1 C-terminal] | chloride (s_3926) <=> chloride (s_3778) | cytoplasm | - | GEF1 | -
r_4607: phosphate transport | phosphate (s_1322) <=> phosphate (s_1325) | cytoplasm | - | - | -
r_4609: UDP transport | UDP (s_1538) <=> UDP (s_1539) | cytoplasm | - | - | -
r_4611: UMP transport | UMP (s_1545) <=> UMP (s_1546) | cytoplasm | - | - | -
r_4628: UDP-N-acetyl-alpha-D-glucosamine transport | UDP-N-acetyl-alpha-D-glucosamine (s_1544) <=> UDP-N-acetyl-alpha-D-glucosamine (s_4025) | cytoplasm | - | - | -